formate assimilation into 5,10-methylenetetrahydrofolate in an organism or community that the file does not name
Subsystem of Generated by homology with MetaCyc database (JunGeng/Microbiota-D3), a genome-scale metabolic model of an organism or community that the file does not name. It holds 3 reactions and 2 genes.

- ATP + formate + H4PteGlun ⇌ ADP + FORMYL-THF-GLU-N + phosphate in the system. formate--tetrahydrofolate ligase;formate:tetrahydrofolate ligase;formyltetrahydrofolate synthetase;formate:tetrahydropteroylpolyglutamate ligase;formate-tetrahydrofolate ligase (EC 6.3.4.3), encoded by WP_044929132.1.
- 5-10-METHENYL-THF-GLU-N + H2O ⇌ FORMYL-THF-GLU-N + H+ in the system. methenyl tetrahydrofolate cyclohydrolase;methenyltetrahydrofolate cyclohydrolase;5,10-methenyltetrahydrofolate 5-hydrolase (decyclizing);5,10-methenyl-tetrahydropteroyl-[gamma-Glu] 5-hydrolase (decyclizing) (EC 3.5.4.9), encoded by WP_003531868.1.
- (-)CH2H4folate + NADP+ ⇌ 5-10-METHENYL-THF-GLU-N + NADPH in the system. NADP-dependent methylene tetrahydrofolate dehydrogenase;NADP+-dependent methylenetetrahydrofolate dehydrogenase;NADP-dependent methylenetetrahydrofolate dehydrogenase;5,10-methylenetetrahydrofolate:NADP+ oxidoreductase (EC 1.5.1.5), encoded by WP_003531868.1.